Glycolysis / Gluconeogenesis in Wolbachia pipientis subsp. Culex pipiens (strain wPip)
Subsystem of Path2Models BMID000000141647, a genome-scale metabolic model of Wolbachia pipientis subsp. Culex pipiens (strain wPip). It holds 24 reactions and 25 genes.
The model assigns no subsystems; reactions are grouped by the KEGG pathway of their KEGG reaction, so a group may be only a fragment of its pathway. Arrows are two-way because the pipeline did not curate directions.

1. D-fructose-1,6-bisphosphate D-glyceraldehyde-3-phosphate-lyase (glycerone-phosphate-forming) (MNXR2184_i), EC 4.1.2.13
   D-fructofuranose 1,6-bisphosphate(4-) <-> D-glyceraldehyde 3-phosphate + glycerone phosphate  (intracellular)
   Genes: WPa_1081 or MetaCyc_GHSW_1108_MONOMER

2. D-glyceraldehyde-3-phosphate:NAD+ oxidoreductase (phosphorylating) (MNXR2549_i), EC 1.2.1.12, 1.2.1.13, 1.2.1.59
   H(+) + NADH(2-) + 3-phosphonato-D-glyceroyl phosphate(4-) <-> D-glyceraldehyde 3-phosphate + NAD(+) + phosphate  (intracellular)
   Genes: WPa_0156 or MetaCyc_GHSW_158_MONOMER

3. D-glyceraldehyde-3-phosphate aldose-ketose-isomerase (MNXR5115_i), EC 5.3.1.1
   glycerone phosphate <-> D-glyceraldehyde 3-phosphate  (intracellular)
   Genes: WPa_0532 or MetaCyc_GHSW_537_MONOMER

4. D-glyceraldehyde-3-phosphate:NADP+ oxidoreductase (phosphorylating) (MNXR2550_i), EC 1.2.1.13, 1.2.1.59
   H(+) + 3-phosphonato-D-glyceroyl phosphate(4-) + NADPH <-> NADP(+) + D-glyceraldehyde 3-phosphate + phosphate  (intracellular)
   Genes: WPa_0156 or MetaCyc_GHSW_158_MONOMER

5. D-glyceraldehyde 3-phosphate:NADP+ oxidoreductase (MNXR6972_i), EC 1.2.1.9
   H2O + NADP(+) + D-glyceraldehyde 3-phosphate <-> 2 H(+) + 3-phospho-D-glycerate + NADPH  (intracellular)
   Genes: MetaCyc_GHSW_158_MONOMER

6. 2-Phospho-D-glycerate 2,3-phosphomutase (MNXR4195_i), EC 5.4.2.1, 5.4.2.4
   3-phospho-D-glycerate <-> 2-phospho-D-glycerate  (intracellular)
   Genes: WPa_0669 or MetaCyc_GHSW_680_MONOMER

7. 2-phospho-D-glycerate hydro-lyase (phosphoenolpyruvate-forming) (MNXR1898_i), EC 4.2.1.11
   H2O + phosphoenolpyruvate <-> 2-phospho-D-glycerate  (intracellular)
   Genes: WPa_0205 or MetaCyc_GHSW_207_MONOMER

8. ATP:3-phospho-D-glycerate 1-phosphotransferase (MNXR4189_i), EC 2.7.2.3
   3-phosphonato-D-glyceroyl phosphate(4-) + ADP <-> 3-phospho-D-glycerate + ATP  (intracellular)
   Genes: WPa_0835 or MetaCyc_GHSW_851_MONOMER

9. enzyme N6-(dihydrolipoyl)lysine:NAD+ oxidoreductase (MNXR60456_i), EC 1.8.1.4
   H(+) + NADH(2-) + Enzyme N6-(lipoyl)lysine <-> dihydrolipoylprotein + NAD(+)  (intracellular)
   Genes: WPa_0093 or WPa_0896 or WPa_0062 or WPa_0520 or WPa_0086 or WPa_0791 or WPa_1274

10. acetyl-CoA:enzyme N6-(dihydrolipoyl)lysine S-acetyltransferase (MNXR15075_i), EC 2.3.1.12
   dihydrolipoylprotein + acetyl-CoA(4-) <-> CoA + [Dihydrolipoyllysine-residue acetyltransferase] S-acetyldihydrolipoyllysine  (intracellular)
   Genes: WPa_0791 or WPa_0086 or WPa_0093 or WPa_0896 or WPa_1274

11. R03270 (MNXR59470_i), EC 1.2.4.1
   H(+) + [Dihydrolipoyllysine-residue acetyltransferase] S-acetyldihydrolipoyllysine + Thiamine diphosphate <-> 2-Hydroxyethyl-ThPP + Enzyme N6-(lipoyl)lysine  (intracellular)
   Genes: WPa_0086 or WPa_1274 or WPa_0093 or WPa_0791 or WPa_0896

12. pyruvate:thiamin diphosphate acetaldehydetransferase (decarboxylating) (MNXR59103_i), EC 1.2.4.1, 2.2.1.6, 4.1.1.1
   H(+) + H(+) + pyruvate + Thiamine diphosphate <-> CO(2) + 2-Hydroxyethyl-ThPP  (intracellular)
   Genes: WPa_0086 or WPa_1274 or WPa_0093 or WPa_0791 or WPa_0896 or MetaCyc_GHSW_88_MONOMER or MetaCyc_GHSW_1310_MONOMER

13. pyruvate:ferredoxin 2-oxidoreductase (CoA-acetylating) (MNXR56605_i), EC 1.2.7.-, 1.2.7.1
   H(+) + CO(2) + reduced ferredoxin + acetyl-CoA(4-) <-> CoA + oxidized ferredoxin + pyruvate  (intracellular)
   Genes: WPa_0086 or WPa_0093 or WPa_0791 or WPa_0896 or WPa_1274

14. ATP:pyruvate 2-O-phosphotransferase (MNXR4545_i), EC 2.7.1.40
   pyruvate + ATP <-> H(+) + ADP + phosphoenolpyruvate  (intracellular)
   Genes: WPa_0749

15. ATP:oxaloacetate carboxy-lyase (transphosphorylating;phosphoenolpyruvate-forming) (MNXR4383_i), EC 4.1.1.49
   CO(2) + ADP + phosphoenolpyruvate <-> ATP + oxaloacetate  (intracellular)

16. (S)-Lactate:NAD+ oxidoreductase (MNXR3215_i), EC 1.1.1.27
   H(+) + NADH(2-) + pyruvate <-> (S)-lactate + NAD(+)  (intracellular)

17. D-Fructose-1,6-bisphosphate 1-phosphohydrolase (MNXR39683_i), EC 3.1.3.11
   H2O + D-fructofuranose 1,6-bisphosphate(4-) <-> beta-D-fructofuranose 6-phosphate(2-) + phosphate  (intracellular)
   Genes: WPa_0071 or MetaCyc_GHSW_72_MONOMER

18. ATP:D-fructose-6-phosphate 1-phosphotransferase (MNXR39694_i), EC 2.7.1.11
   H(+) + D-fructofuranose 1,6-bisphosphate(4-) + ADP <-> ATP + beta-D-fructofuranose 6-phosphate(2-)  (intracellular)
   Genes: WPa_0071

19. ADP:D-fructose-6-phosphate 1-phosphotransferase (MNXR39702_i), EC 2.7.1.146
   H(+) + AMP + D-fructofuranose 1,6-bisphosphate(4-) <-> ADP + beta-D-fructofuranose 6-phosphate(2-)  (intracellular)
   Genes: WPa_0071

20. D-glucose-6-phosphate aldose-ketose-isomerase (MNXR31472_i), EC 5.3.1.9
   beta-D-fructofuranose 6-phosphate(2-) <-> beta-D-glucose 6-phosphate(2-)  (intracellular)

21. alpha-D-Glucose 6-phosphate ketol-isomerase (MNXR6501_i), EC 5.1.3.15, 5.3.1.9
   alpha-D-glucose 6-phosphate(2-) <-> beta-D-glucose 6-phosphate(2-)  (intracellular)

22. D-glucose 1-epimerase (MNXR6549_i), EC 5.1.3.3
   beta-D-glucose <-> alpha-D-glucose  (intracellular)

23. 3-phospho-D-glycerate 1,2-phosphomutase (MNXR1775_i), EC 5.4.2.1, 5.4.2.4
   H(+) + 2,3-bisphosphonato-D-glycerate(5-) <-> 3-phosphonato-D-glyceroyl phosphate(4-)  (intracellular)
   Genes: MetaCyc_GHSW_680_MONOMER

24. alpha-D-Glucose 1-phosphate 1,6-phosphomutase (MNXR34277_i), EC 5.4.2.10, 5.4.2.2, 5.4.2.5, 5.4.2.6, 5.4.2.8
   alpha-D-glucose 6-phosphate(2-) <-> alpha-D-glucose 1-phosphate(2-)  (intracellular)
   Genes: MetaCyc_GHSW_1160_MONOMER